One subsystem of MGYG000318321.gff (ParkinsonLab/ChickenGIT_modeling), a genome-scale metabolic model of an organism or community that the file does not name: 8 reactions and 7 genes.

reaction | equation | compartment | EC | gene rule | PMID
ATP:L-aspartate 4-phosphotransferase | ATP + L-Aspartate <-> ADP + 4-Phospho-L-aspartate | cytosol | 2.7.2.4 | MGYG000318321_4_80729_82030 | -
L-Aspartate-4-semialdehyde:NADP+ oxidoreductase (phosphorylating) | Phosphate + NADP + L-Aspartate4-semialdehyde <-> H+ + NADPH + 4-Phospho-L-aspartate | cytosol | 1.2.1.11 | MGYG000318321_14_39044_40072 | -
L-Aspartate-4-semialdehyde hydro-lyase (adding pyruvate and cyclizing) | Pyruvate + L-Aspartate4-semialdehyde -> H+ + H2O + (2S,4S)-4-Hydroxy-2,3,4,5-tetrahydrodipicolinate | cytosol | 4.3.3.7, 4.2.1.52 | MGYG000318321_14_40113_40994 | -
2,3,4,5-Tetrahydrodipicolinate:NAD+ oxidoreductase | H+ + NADH + (2S,4S)-4-Hydroxy-2,3,4,5-tetrahydrodipicolinate -> H2O + NAD + tetrahydrodipicolinate | cytosol | 1.17.1.8, 1.3.1.26 | MGYG000318321_14_41002_41751 | -
2,3,4,5-Tetrahydrodipicolinate:NADP+ oxidoreductase | H+ + NADPH + (2S,4S)-4-Hydroxy-2,3,4,5-tetrahydrodipicolinate -> H2O + NADP + tetrahydrodipicolinate | cytosol | 1.17.1.8, 1.3.1.26 | MGYG000318321_14_41002_41751 | -
LL-2,6-Diaminoheptanedioate 2-epimerase | LL-2,6-Diaminopimelate <-> meso-2,6-Diaminopimelate | cytosol | 5.1.1.7 | MGYG000318321_9_47271_46447 | -
meso-2,6-diaminoheptanedioate carboxy-lyase (L-lysine-forming) | H+ + meso-2,6-Diaminopimelate -> CO2 + L-Lysine | cytosol | 4.1.1.20 | MGYG000318321_15_37363_38661 | -
LL-2,6-diaminoheptanedioate:2-oxoglutarate aminotransferase | 2-Oxoglutarate + LL-2,6-Diaminopimelate -> H+ + H2O + L-Glutamate + tetrahydrodipicolinate | cytosol | 2.6.1.83 | MGYG000318321_2_58766_59926 | -

Genes: MGYG000318321_15_37363_38661, MGYG000318321_4_80729_82030, MGYG000318321_14_39044_40072, MGYG000318321_14_40113_40994, MGYG000318321_9_47271_46447, MGYG000318321_14_41002_41751, MGYG000318321_2_58766_59926

Subsystem: L-lysine biosynthesis VI